SGB_006 (petemeng/metagenomics-best-practices): trehalose degradation II (cytosolic)
Organism: an organism or community that the file does not name
37 reactions.

1. ATP:D-glucose 6-phosphotransferase (rxn00216_c0), EC 2.7.1.1, 2.7.1.2
   D-Glucose + ATP => H+ + ADP + D-glucose-6-phosphate  (cytosol)

2. ITP:D-glucose 6-phosphotransferase (rxn00518_c0), EC 2.7.1.1, 2.7.1.2
   D-Glucose + ITP => H+ + D-glucose-6-phosphate + IDP  (cytosol)

3. ATP:D-fructose 6-phosphotransferase (rxn00547_c0), EC 2.7.1.4
   ATP + D-Fructose => H+ + ADP + D-fructose-6-phosphate  (cytosol)

4. ITP:D-fructose 6-phosphotransferase (rxn00635_c0), EC 2.7.1.1, 2.7.1.2
   ITP + D-Fructose => H+ + IDP + D-fructose-6-phosphate  (cytosol)

5. dATP:D-glucose 6-phosphotransferase (rxn00841_c0), EC 2.7.1.1, 2.7.1.2
   D-Glucose + dATP => H+ + D-glucose-6-phosphate + dADP  (cytosol)

6. dATP:D-fructose 6-phosphotransferase (rxn00842_c0), EC 2.7.1.1, 2.7.1.2
   D-Fructose + dATP => H+ + D-fructose-6-phosphate + dADP  (cytosol)

7. ATP:D-mannose 6-phosphotransferase (rxn00975_c0), EC 2.7.1.7
   ATP + D-Mannose => H+ + ADP + D-mannose-6-phosphate  (cytosol)

8. ITP:D-mannose 6-phosphotransferase (rxn00976_c0), EC 2.7.1.1, 2.7.1.2
   ITP + D-Mannose => H+ + IDP + D-mannose-6-phosphate  (cytosol)

9. dATP:D-mannose 6-phosphotransferase (rxn00978_c0), EC 2.7.1.1, 2.7.1.2
   dATP + D-Mannose => H+ + dADP + D-mannose-6-phosphate  (cytosol)

10. ATP:beta-D-glucose 6-phosphotransferase (rxn01169_c0), EC 2.7.1.1, 2.7.1.2
   beta-D-Glucose + ATP => H+ + ADP + beta-D-Glucose 6-phosphate  (cytosol)

11. ATP:D-glucosamine 6-phosphotransferase (rxn01439_c0), EC 2.7.1.1, 2.7.1.2
   ATP + GLUM => H+ + ADP + D-Glucosamine phosphate  (cytosol)

12. ITP:D-glucosamine 6-phosphotransferase (rxn01442_c0), EC 2.7.1.1, 2.7.1.2
   ITP + GLUM => H+ + IDP + D-Glucosamine phosphate  (cytosol)

13. dATP:D-glucosamine 6-phosphotransferase (rxn01443_c0), EC 2.7.1.1, 2.7.1.2
   dATP + GLUM => H+ + D-Glucosamine phosphate + dADP  (cytosol)

14. ATP:D-hexose 6-phosphotransferase (rxn02042_c0), EC 2.7.1.1, 2.7.1.2
   ATP + D-Hexose => ADP + D-Hexose 6-phosphate  (cytosol)

15. ITP:D-hexose 6-phosphotransferase (rxn02043_c0), EC 2.7.1.1, 2.7.1.2
   ITP + D-Hexose => IDP + D-Hexose 6-phosphate  (cytosol)

16. dATP:D-hexose 6-phosphotransferase (rxn02044_c0), EC 2.7.1.1, 2.7.1.2
   dATP + D-Hexose => dADP + D-Hexose 6-phosphate  (cytosol)

17. ATP:D-hexose 6-phosphotransferase (rxn02057_c0), EC 2.7.1.1, 2.7.1.2
   ATP + Sorbitol => H+ + ADP + Sorbitol 6-phosphate  (cytosol)

18. ITP:D-hexose 6-phosphotransferase (rxn02059_c0), EC 2.7.1.1, 2.7.1.2
   ITP + Sorbitol => H+ + IDP + Sorbitol 6-phosphate  (cytosol)

19. dATP:D-hexose 6-phosphotransferase (rxn02060_c0), EC 2.7.1.1, 2.7.1.2
   dATP + Sorbitol => H+ + dADP + Sorbitol 6-phosphate  (cytosol)

20. ITP:D-glucose 6-phosphotransferase (rxn15058_c0), EC 2.7.1.1, 2.7.1.2
   ITP + ALPHA-D-GLUCOSE => H+ + IDP + 6-O-phosphonato-alpha-D-glucopyranose  (cytosol)

21. ITP:D-glucose 6-phosphotransferase (rxn15059_c0), EC 2.7.1.1, 2.7.1.2
   beta-D-Glucose + ITP => H+ + IDP + beta-D-Glucose 6-phosphate  (cytosol)

22. ATP:D-fructose 6-phosphotransferase (rxn15081_c0), EC 2.7.1.4
   ATP + D-Fructose => H+ + ADP + 6-O-phosphonato-beta-D-fructofuranose  (cytosol)

23. ITP:D-fructose 6-phosphotransferase (rxn15084_c0), EC 2.7.1.1, 2.7.1.2
   ITP + D-Fructose => H+ + IDP + 6-O-phosphonato-beta-D-fructofuranose  (cytosol)

24. dATP:D-glucose 6-phosphotransferase (rxn15148_c0), EC 2.7.1.1, 2.7.1.2
   dATP + ALPHA-D-GLUCOSE => H+ + dADP + 6-O-phosphonato-alpha-D-glucopyranose  (cytosol)

25. dATP:D-glucose 6-phosphotransferase (rxn15149_c0), EC 2.7.1.1, 2.7.1.2
   beta-D-Glucose + dATP => H+ + dADP + beta-D-Glucose 6-phosphate  (cytosol)

26. dATP:D-fructose 6-phosphotransferase (rxn15150_c0), EC 2.7.1.1, 2.7.1.2
   D-Fructose + dATP => H+ + dADP + 6-O-phosphonato-beta-D-fructofuranose  (cytosol)

27. ATP:D-mannose 6-phosphotransferase (rxn15173_c0), EC 2.7.1.1, 2.7.1.2
   ATP + ALPHA-D-MANNOSE => H+ + ADP + D-mannose-6-phosphate  (cytosol)

28. ATP:D-mannose 6-phosphotransferase (rxn15174_c0), EC 2.7.1.1, 2.7.1.2
   ATP + beta-D-Mannose => H+ + ADP + D-mannose-6-phosphate  (cytosol)

29. ITP:D-mannose 6-phosphotransferase (rxn15175_c0), EC 2.7.1.1, 2.7.1.2
   ITP + ALPHA-D-MANNOSE => H+ + IDP + D-mannose-6-phosphate  (cytosol)

30. ITP:D-mannose 6-phosphotransferase (rxn15176_c0), EC 2.7.1.1, 2.7.1.2
   ITP + beta-D-Mannose => H+ + IDP + D-mannose-6-phosphate  (cytosol)

31. dATP:D-mannose 6-phosphotransferase (rxn15180_c0), EC 2.7.1.1, 2.7.1.2
   dATP + ALPHA-D-MANNOSE => H+ + dADP + D-mannose-6-phosphate  (cytosol)

32. dATP:D-mannose 6-phosphotransferase (rxn15181_c0), EC 2.7.1.1, 2.7.1.2
   dATP + beta-D-Mannose => H+ + dADP + D-mannose-6-phosphate  (cytosol)

33. ATP:alpha-D-glucose 6-phosphotransferase (rxn15249_c0), EC 2.7.1.1, 2.7.1.2
   ATP + ALPHA-D-GLUCOSE => H+ + ADP + 6-O-phosphonato-alpha-D-glucopyranose  (cytosol)

34. ATP:D-glucosamine 6-phosphotransferase (rxn15284_c0), EC 2.7.1.1, 2.7.1.2
   ATP + beta-D-Glucosamine => H+ + ADP + D-Glucosamine phosphate  (cytosol)

35. ITP:D-glucosamine 6-phosphotransferase (rxn15287_c0), EC 2.7.1.1, 2.7.1.2
   ITP + beta-D-Glucosamine => H+ + IDP + D-Glucosamine phosphate  (cytosol)

36. dATP:D-glucosamine 6-phosphotransferase (rxn15288_c0), EC 2.7.1.1, 2.7.1.2
   dATP + beta-D-Glucosamine => H+ + D-Glucosamine phosphate + dADP  (cytosol)

37. ATP:D-fructose 6-phosphotransferase (rxn15435_c0), EC 2.7.1.4
   ATP + FRUCTOSE => H+ + ADP + 6-O-phosphonato-beta-D-fructofuranose  (cytosol)